Tryptophan metabolism in an organism or community that the file does not name
Subsystem of bin47.mdl (vicru93/Community-scale-metabolic-modelling-in-AD), a genome-scale metabolic model of an organism or community that the file does not name. It holds 5 reactions and 5 genes.
The model file names no subsystems; reactions are grouped by the subsystem or pathway that their identifiers have in BiGG, VMH, KEGG or MetaCyc, so a group may be only a fragment of its pathway.

- CO2 + 5-Hydroxykynurenamine <-> H+ + 5-Hydroxykynurenine in the cytosol. 5-Hydroxykynurenamine decarboxy-lyase (EC 4.1.1.28), encoded by bin47.fa_assembly.RAST.CDS.729.
- L-Tryptophan + H+ -> CO2 + Tryptamine in the cytosol. L-Tryptophan decarboxy-lyase (EC 4.1.1.105, 4.1.1.28), encoded by bin47.fa_assembly.RAST.CDS.729.
- H2O + L-Tryptophan -> NH3 + Pyruvate + indol in the cytosol. L-tryptophan indole-lyase (deaminating; pyruvate-forming) (EC 4.1.99.1), encoded by bin47.fa_assembly.RAST.CDS.2000 and bin47.fa_assembly.RAST.CDS.2000_mRNA and bin47.fa_assembly.RAST.CDS.292 and bin47.fa_assembly.RAST.CDS.292_mRNA.
- H+ + 5-Hydroxy-L-tryptophan -> CO2 + Serotonin in the cytosol. 5-Hydroxy-L-tryptophan decarboxy-lyase (EC 4.1.1.28), encoded by bin47.fa_assembly.RAST.CDS.729.
- 2-Amino-3-carboxymuconate semialdehyde -> H2O + Quinolinate in the cytosol. rxn02989, no gene assigned.